crotonyl-CoA/ethylmalonyl-CoA/hydroxybutyryl-CoA cycle (engineered) in an organism or community that the file does not name
Subsystem of filtered-Reactions.tbl (DriesClose/Validation-PaRMMoSaHN), a genome-scale metabolic model of an organism or community that the file does not name. It holds 8 reactions and 4 genes.

reaction | equation | compartment | EC | gene rule | PMID
4-hydroxybutanoyl-CoA hydro-lyase | 4-Hydroxybutyryl-CoA -> H2O + 3-Butenoyl-CoA | cytosol | 4.2.1.120 | EGBHEG_01740 | -
acyl-CoA oxidase (octadecanoyl-CoA), peroxisomal | H+ + O2 + strcoa -> H2O2 + (2E)-Octadecenoyl-CoA | cytosol | 1.3.3.6 | EGBHEG_25185 | -
acyl-CoA oxidase (hexadecanoyl-CoA), peroxisomal | O2 + Palmitoyl-CoA -> H2O2 + (2E)-Hexadecenoyl-CoA | cytosol | 1.3.3.6 | EGBHEG_25185 | -
acyl-CoA oxidase | O2 + Myristoyl-CoA -> H2O2 + (2E)-Tetradecenoyl-CoA | cytosol | 1.3.3.6 | EGBHEG_25185 | -
acyl-CoA oxidase (dodecanoyl-CoA), peroxisomal | O2 + Lauroyl-CoA -> H2O2 + (2E)-Dodecenoyl-CoA | cytosol | 1.3.3.6 | EGBHEG_25185 | -
acyl-CoA oxidase (decanoyl-CoA), peroxisomal | O2 + Decanoyl-CoA -> H2O2 + (2E)-Decenoyl-CoA | cytosol | 1.3.3.6 | EGBHEG_25185 | -
succinate-semialdehyde:NADP+ oxidoreductase (CoA-acylating) | H+ + NADPH + Succinyl-CoA <-> NADP + CoA + 4-Oxobutanoate | cytosol | 1.2.1.76 | EGBHEG_22150 or EGBHEG_23635 | -
4-hydroxybutanoyl-CoA dehydratase | 4-Hydroxybutyryl-CoA -> H2O + Crotonyl-CoA | cytosol | 4.2.1.120 | EGBHEG_01740 | -